A KEGG organism pathway
Organism: Aminipila terrae (Prokaryotes > Bacteria > Clostridia > Aminipila) (part 1 of 5)
Projected from a reference pathway through KEGG orthologs, so not all of it need apply to this organism.

Reaction sequence 1
Step 1: Acetyl-[acyl-carrier protein] + Malonyl-[acyl-carrier protein] <=> Acetoacetyl-[acp]. Acetyl-[acyl-carrier protein] + Malonyl-[acyl-carrier protein] <=> Acetoacetyl-[acp] + CO2 + Acyl-carrier protein (R04355, EC 2.3.1.179). Catalysed by 3-oxoacyl-[acyl-carrier-protein] synthase II: fabF (Ami3637_03500).
Step 2: Acetoacetyl-[acp] <=> (3R)-3-Hydroxybutanoyl-[acyl-carrier protein]. (3R)-3-Hydroxybutanoyl-[acyl-carrier protein] + NADP+ <=> Acetoacetyl-[acp] + NADPH + H+ (R04533, EC 1.1.1.100). Catalysed by 3-oxoacyl-[acyl-carrier protein] reductase: fabG (Ami3637_09280).
Step 3: (3R)-3-Hydroxybutanoyl-[acyl-carrier protein] <=> But-2-enoyl-[acyl-carrier protein]. (3R)-3-Hydroxybutanoyl-[acyl-carrier protein] <=> But-2-enoyl-[acyl-carrier protein] + H2O (R04428, EC 4.2.1.59). Catalysed by 3-hydroxyacyl-[acyl-carrier-protein] dehydratase: fabZ (Ami3637_09290).
Step 4: But-2-enoyl-[acyl-carrier protein] <=> Butyryl-[acp]. Butyryl-[acp] + NAD+ <=> But-2-enoyl-[acyl-carrier protein] + NADH + H+ (R04429, EC 1.3.1.9). Catalysed by enoyl-[acyl-carrier protein] reductase II: fabK (Ami3637_09270).
Step 5: Butyryl-[acp] + Malonyl-[acyl-carrier protein] <=> 3-Oxohexanoyl-[acp]. Butyryl-[acp] + Malonyl-[acyl-carrier protein] <=> 3-Oxohexanoyl-[acp] + CO2 + Acyl-carrier protein (R04952, EC 2.3.1.179). Catalysed by 3-oxoacyl-[acyl-carrier-protein] synthase II: fabF.
Step 6: 3-Oxohexanoyl-[acp] <=> (3R)-3-Hydroxyhexanoyl-[acyl-carrier protein]. (3R)-3-Hydroxyhexanoyl-[acyl-carrier protein] + NADP+ <=> 3-Oxohexanoyl-[acp] + NADPH + H+ (R04953, EC 1.1.1.100). Catalysed by 3-oxoacyl-[acyl-carrier protein] reductase: fabG.
Step 7: (3R)-3-Hydroxyhexanoyl-[acyl-carrier protein] <=> trans-Hex-2-enoyl-[acp]. (3R)-3-Hydroxyhexanoyl-[acyl-carrier protein] <=> trans-Hex-2-enoyl-[acp] + H2O (R04954, EC 4.2.1.59). Catalysed by 3-hydroxyacyl-[acyl-carrier-protein] dehydratase: fabZ.
Step 8: trans-Hex-2-enoyl-[acp] <=> Hexanoyl-[acp]. Hexanoyl-[acp] + NAD+ <=> trans-Hex-2-enoyl-[acp] + NADH + H+ (R04955, EC 1.3.1.9). Catalysed by enoyl-[acyl-carrier protein] reductase II: fabK.
Step 9: Hexanoyl-[acp] + Malonyl-[acyl-carrier protein] <=> 3-Oxooctanoyl-[acp]. Hexanoyl-[acp] + Malonyl-[acyl-carrier protein] <=> 3-Oxooctanoyl-[acp] + CO2 + Acyl-carrier protein (R04957, EC 2.3.1.179). Catalysed by 3-oxoacyl-[acyl-carrier-protein] synthase II: fabF.
Step 10: 3-Oxooctanoyl-[acp] <=> (3R)-3-Hydroxyoctanoyl-[acyl-carrier protein]. (3R)-3-Hydroxyoctanoyl-[acyl-carrier protein] + NADP+ <=> 3-Oxooctanoyl-[acp] + NADPH + H+ (R04536, EC 1.1.1.100). Catalysed by 3-oxoacyl-[acyl-carrier protein] reductase: fabG.
Step 11: (3R)-3-Hydroxyoctanoyl-[acyl-carrier protein] <=> trans-Oct-2-enoyl-[acp]. (3R)-3-Hydroxyoctanoyl-[acyl-carrier protein] <=> trans-Oct-2-enoyl-[acp] + H2O (R04537, EC 4.2.1.59). Catalysed by 3-hydroxyacyl-[acyl-carrier-protein] dehydratase: fabZ.
Step 12: trans-Oct-2-enoyl-[acp] <=> Octanoyl-[acp]. Octanoyl-[acp] + NAD+ <=> trans-Oct-2-enoyl-[acp] + NADH + H+ (R04958, EC 1.3.1.9). Catalysed by enoyl-[acyl-carrier protein] reductase II: fabK.
Step 13: Octanoyl-[acp] + Malonyl-[acyl-carrier protein] <=> 3-Oxodecanoyl-[acp]. Octanoyl-[acp] + Malonyl-[acyl-carrier protein] <=> 3-Oxodecanoyl-[acp] + CO2 + Acyl-carrier protein (R04960, EC 2.3.1.179). Catalysed by 3-oxoacyl-[acyl-carrier-protein] synthase II: fabF.
Step 14: 3-Oxodecanoyl-[acp] <=> (3R)-3-Hydroxydecanoyl-[acyl-carrier protein]. (3R)-3-Hydroxydecanoyl-[acyl-carrier protein] + NADP+ <=> 3-Oxodecanoyl-[acp] + NADPH (R04534, EC 1.1.1.100). Catalysed by 3-oxoacyl-[acyl-carrier protein] reductase: fabG.
Step 15: (3R)-3-Hydroxydecanoyl-[acyl-carrier protein] <=> trans-Dec-2-enoyl-[acp]. (3R)-3-Hydroxydecanoyl-[acyl-carrier protein] <=> trans-Dec-2-enoyl-[acp] + H2O (R04535, EC 4.2.1.59). Catalysed by 3-hydroxyacyl-[acyl-carrier-protein] dehydratase: fabZ.
Step 16: trans-Dec-2-enoyl-[acp] <=> Decanoyl-[acp]. Decanoyl-[acp] + NAD+ <=> trans-Dec-2-enoyl-[acp] + NADH + H+ (R04961, EC 1.3.1.9). Catalysed by enoyl-[acyl-carrier protein] reductase II: fabK.
Step 17: Decanoyl-[acp] + Malonyl-[acyl-carrier protein] <=> 3-Oxododecanoyl-[acp]. Decanoyl-[acp] + Malonyl-[acyl-carrier protein] <=> 3-Oxododecanoyl-[acp] + CO2 + Acyl-carrier protein (R04963, EC 2.3.1.179). Catalysed by 3-oxoacyl-[acyl-carrier-protein] synthase II: fabF.
Step 18: 3-Oxododecanoyl-[acp] <=> (3R)-3-Hydroxydodecanoyl-[acyl-carrier protein]. (3R)-3-Hydroxydodecanoyl-[acyl-carrier protein] + NADP+ <=> 3-Oxododecanoyl-[acp] + NADPH + H+ (R04964, EC 1.1.1.100). Catalysed by 3-oxoacyl-[acyl-carrier protein] reductase: fabG.
Step 19: (3R)-3-Hydroxydodecanoyl-[acyl-carrier protein] <=> trans-Dodec-2-enoyl-[acp]. (3R)-3-Hydroxydodecanoyl-[acyl-carrier protein] <=> trans-Dodec-2-enoyl-[acp] + H2O (R04965, EC 4.2.1.59). Catalysed by 3-hydroxyacyl-[acyl-carrier-protein] dehydratase: fabZ.
Step 20: trans-Dodec-2-enoyl-[acp] <=> Dodecanoyl-[acyl-carrier protein]. Dodecanoyl-[acyl-carrier protein] + NAD+ <=> trans-Dodec-2-enoyl-[acp] + NADH + H+ (R04724, EC 1.3.1.9). Catalysed by enoyl-[acyl-carrier protein] reductase II: fabK.
Step 21: Dodecanoyl-[acyl-carrier protein] + Malonyl-[acyl-carrier protein] <=> 3-Oxotetradecanoyl-[acp]. Dodecanoyl-[acyl-carrier protein] + Malonyl-[acyl-carrier protein] <=> 3-Oxotetradecanoyl-[acp] + CO2 + Acyl-carrier protein (R04726, EC 2.3.1.179). Catalysed by 3-oxoacyl-[acyl-carrier-protein] synthase II: fabF.
Step 22: 3-Oxotetradecanoyl-[acp] <=> (3R)-3-Hydroxytetradecanoyl-[acyl-carrier protein]. (3R)-3-Hydroxytetradecanoyl-[acyl-carrier protein] + NADP+ <=> 3-Oxotetradecanoyl-[acp] + NADPH + H+ (R04566, EC 1.1.1.100). Catalysed by 3-oxoacyl-[acyl-carrier protein] reductase: fabG.
Step 23: (3R)-3-Hydroxytetradecanoyl-[acyl-carrier protein] <=> trans-Tetradec-2-enoyl-[acp]. (3R)-3-Hydroxytetradecanoyl-[acyl-carrier protein] <=> trans-Tetradec-2-enoyl-[acp] + H2O (R04568, EC 4.2.1.59). Catalysed by 3-hydroxyacyl-[acyl-carrier-protein] dehydratase: fabZ.
Step 24: trans-Tetradec-2-enoyl-[acp] <=> Tetradecanoyl-[acp]. Tetradecanoyl-[acp] + NAD+ <=> trans-Tetradec-2-enoyl-[acp] + NADH + H+ (R04966, EC 1.3.1.9). Catalysed by enoyl-[acyl-carrier protein] reductase II: fabK.
Step 25: Tetradecanoyl-[acp] + Malonyl-[acyl-carrier protein] <=> 3-Oxohexadecanoyl-[acp]. Tetradecanoyl-[acp] + Malonyl-[acyl-carrier protein] <=> 3-Oxohexadecanoyl-[acp] + CO2 + Acyl-carrier protein (R04968, EC 2.3.1.179). Catalysed by 3-oxoacyl-[acyl-carrier-protein] synthase II: fabF.
Step 26: 3-Oxohexadecanoyl-[acp] <=> (3R)-3-Hydroxypalmitoyl-[acyl-carrier protein]. (3R)-3-Hydroxypalmitoyl-[acyl-carrier protein] + NADP+ <=> 3-Oxohexadecanoyl-[acp] + NADPH + H+ (R04543, EC 1.1.1.100). Catalysed by 3-oxoacyl-[acyl-carrier protein] reductase: fabG.
Step 27: (3R)-3-Hydroxypalmitoyl-[acyl-carrier protein] <=> trans-Hexadec-2-enoyl-[acp]. (3R)-3-Hydroxypalmitoyl-[acyl-carrier protein] <=> trans-Hexadec-2-enoyl-[acp] + H2O (R04544, EC 4.2.1.59). Catalysed by 3-hydroxyacyl-[acyl-carrier-protein] dehydratase: fabZ.
Step 28: trans-Hexadec-2-enoyl-[acp] <=> Hexadecanoyl-[acp]. Hexadecanoyl-[acp] + NAD+ <=> trans-Hexadec-2-enoyl-[acp] + NADH + H+ (R04969, EC 1.3.1.9). Catalysed by enoyl-[acyl-carrier protein] reductase II: fabK.

Reaction sequence 2
Step 1: 5-Phospho-alpha-D-ribose 1-diphosphate <=> 1-(5-Phospho-D-ribosyl)-ATP. 1-(5-Phospho-D-ribosyl)-ATP + Diphosphate <=> ATP + 5-Phospho-alpha-D-ribose 1-diphosphate (R01071, EC 2.4.2.17). Catalysed by ATP phosphoribosyltransferase: Ami3637_12610.
Step 2: 1-(5-Phospho-D-ribosyl)-ATP <=> Phosphoribosyl-AMP. 1-(5-Phospho-D-ribosyl)-ATP + H2O <=> Phosphoribosyl-AMP + Diphosphate (R04035, EC 3.6.1.31). Catalysed by phosphoribosyl-AMP cyclohydrolase / phosphoribosyl-ATP pyrophosphohydrolase: Ami3637_12575.
Step 3: Phosphoribosyl-AMP <=> 5-(5-Phospho-D-ribosylaminoformimino)-1-(5-phosphoribosyl)-imidazole-4-carboxamide. Phosphoribosyl-AMP + H2O <=> 5-(5-Phospho-D-ribosylaminoformimino)-1-(5-phosphoribosyl)-imidazole-4-carboxamide (R04037, EC 3.5.4.19). Catalysed by phosphoribosyl-AMP cyclohydrolase / phosphoribosyl-ATP pyrophosphohydrolase: Ami3637_12575.
Step 4: 5-(5-Phospho-D-ribosylaminoformimino)-1-(5-phosphoribosyl)-imidazole-4-carboxamide <=> N-(5'-Phospho-D-1'-ribulosylformimino)-5-amino-1-(5''-phospho-D-ribosyl)-4-imidazolecarboxamide (R04640, EC 5.3.1.16). Catalysed by phosphoribosylformimino-5-aminoimidazole carboxamide ribotide isomerase: hisA (Ami3637_12585).
Step 5: N-(5'-Phospho-D-1'-ribulosylformimino)-5-amino-1-(5''-phospho-D-ribosyl)-4-imidazolecarboxamide <=> D-erythro-1-(Imidazol-4-yl)glycerol 3-phosphate. N-(5'-Phospho-D-1'-ribulosylformimino)-5-amino-1-(5''-phospho-D-ribosyl)-4-imidazolecarboxamide + L-Glutamine <=> D-erythro-1-(Imidazol-4-yl)glycerol 3-phosphate + 1-(5'-Phosphoribosyl)-5-amino-4-imidazolecarboxamide + L-Glutamate (R04558, EC 4.3.2.10). Catalysed by imidazole glycerol-phosphate synthase subunit HisF: hisF (Ami3637_12580); imidazole glycerol-phosphate synthase subunit HisH: hisH (Ami3637_12590).
Step 6: D-erythro-1-(Imidazol-4-yl)glycerol 3-phosphate <=> 3-(Imidazol-4-yl)-2-oxopropyl phosphate. D-erythro-1-(Imidazol-4-yl)glycerol 3-phosphate <=> 3-(Imidazol-4-yl)-2-oxopropyl phosphate + H2O (R03457, EC 4.2.1.19). Catalysed by imidazoleglycerol-phosphate dehydratase: hisB (Ami3637_12595).
Step 7: 3-(Imidazol-4-yl)-2-oxopropyl phosphate <=> L-Histidinol phosphate. L-Histidinol phosphate + 2-Oxoglutarate <=> 3-(Imidazol-4-yl)-2-oxopropyl phosphate + L-Glutamate (R03243, EC 2.6.1.9). Catalysed by histidinol-phosphate aminotransferase: Ami3637_06685, Ami3637_12600.
Step 8: L-Histidinol phosphate <=> L-Histidinol. L-Histidinol phosphate + H2O <=> L-Histidinol + Orthophosphate (R03013, EC 3.1.3.15). Catalysed by histidinol-phosphatase (PHP family): Ami3637_15970.
Step 9: L-Histidinol <=> L-Histidinal. L-Histidinol + NAD+ <=> L-Histidinal + NADH + H+ (R03012, EC 1.1.1.23). Catalysed by histidinol dehydrogenase: hisD (Ami3637_12605).
Step 10: L-Histidinal <=> L-Histidine. L-Histidinal + H2O + NAD+ <=> L-Histidine + NADH + H+ (R01163, EC 1.1.1.23). Catalysed by histidinol dehydrogenase: hisD.

Reaction sequence 3
Step 1: IMP <=> Xanthosine 5'-phosphate. IMP + NAD+ + H2O <=> Xanthosine 5'-phosphate + NADH + H+ (R01130, EC 1.1.1.205). Catalysed by IMP dehydrogenase: Ami3637_09910.
Step 2: Xanthosine 5'-phosphate <=> GMP. ATP + Xanthosine 5'-phosphate + Ammonia <=> AMP + Diphosphate + GMP (R01230, EC 6.3.5.2). Catalysed by GMP synthase (glutamine-hydrolysing): guaA (Ami3637_09915). Alternatively: ATP + Xanthosine 5'-phosphate + L-Glutamine + H2O <=> AMP + Diphosphate + GMP + L-Glutamate (R01231, EC 6.3.5.2). Catalysed by GMP synthase (glutamine-hydrolysing): guaA.
Step 3: GMP <=> GDP. ATP + GMP <=> ADP + GDP (R00332, EC 2.7.4.8). Catalysed by guanylate kinase: Ami3637_13275.
Step 4: GDP <=> GTP. ATP + GDP <=> ADP + GTP (R00330, EC 2.7.4.6). Catalysed by nucleoside-diphosphate kinase: Ami3637_04080.

Reaction sequence 4
Step 1: UMP <=> UDP. ATP + UMP <=> ADP + UDP (R00158, EC 2.7.4.22). Catalysed by uridylate kinase: Ami3637_13310.
Step 2: UDP <=> UTP. ATP + UDP <=> ADP + UTP (R00156, EC 2.7.4.6). Catalysed by nucleoside-diphosphate kinase: Ami3637_04080.
Step 3: UTP <=> CTP. ATP + UTP + Ammonia <=> ADP + Orthophosphate + CTP (R00571, EC 6.3.4.2). Catalysed by CTP synthase: Ami3637_11785. Alternatively: ATP + UTP + L-Glutamine + H2O <=> ADP + Orthophosphate + CTP + L-Glutamate (R00573, EC 6.3.4.2). Catalysed by CTP synthase: Ami3637_11785.
Step 4: CTP <=> CDP. ATP + CDP <=> ADP + CTP (R00570, EC 2.7.4.6). Catalysed by nucleoside-diphosphate kinase: Ami3637_04080.

Reaction sequence 5
Step 1: Sedoheptulose 7-phosphate <=> D-glycero-beta-D-manno-Heptose 7-phosphate (R05645, EC 5.3.1.28). Catalysed by D-sedoheptulose 7-phosphate isomerase: Ami3637_06360.
Step 2: D-glycero-beta-D-manno-Heptose 7-phosphate <=> D-glycero-beta-D-manno-Heptose 1,7-bisphosphate. ATP + D-glycero-beta-D-manno-Heptose 7-phosphate <=> ADP + D-glycero-beta-D-manno-Heptose 1,7-bisphosphate (R05646, EC 2.7.1.167). Catalysed by D-beta-D-heptose 7-phosphate kinase / D-beta-D-heptose 1-phosphate adenosyltransferase: rfaE2 (Ami3637_06355).
Step 3: D-glycero-beta-D-manno-Heptose 1,7-bisphosphate <=> D-glycero-beta-D-manno-Heptose 1-phosphate. D-glycero-beta-D-manno-Heptose 1,7-bisphosphate + H2O <=> D-glycero-beta-D-manno-Heptose 1-phosphate + Orthophosphate (R05647, EC 3.1.3.82). Catalysed by D-glycero-D-manno-heptose 1,7-bisphosphate phosphatase: gmhB (Ami3637_06450).
Step 4: D-glycero-beta-D-manno-Heptose 1-phosphate <=> ADP-D-glycero-beta-D-manno-heptose. ATP + D-glycero-beta-D-manno-Heptose 1-phosphate <=> Diphosphate + ADP-D-glycero-beta-D-manno-heptose (R05644, EC 2.7.7.70). Catalysed by D-beta-D-heptose 7-phosphate kinase / D-beta-D-heptose 1-phosphate adenosyltransferase: rfaE2.
Step 5: ADP-D-glycero-beta-D-manno-heptose <=> ADP-L-glycero-beta-D-manno-heptose (R05176, EC 5.1.3.20). Catalysed by ADP-L-glycero-D-manno-heptose 6-epimerase: rfaD (Ami3637_06350).

Reaction sequence 6
Step 1: Oxaloacetate + Acetyl-CoA <=> Citrate. Citrate + CoA <=> Acetyl-CoA + H2O + Oxaloacetate (R00351, EC 2.3.3.1, 2.3.3.5). Catalysed by citrate synthase: Ami3637_10950.
Step 2: Citrate <=> Isocitrate. Citrate <=> cis-Aconitate + H2O (R01325, EC 4.2.1.3). Catalysed by aconitate hydratase: Ami3637_12635. Then: Isocitrate <=> cis-Aconitate + H2O (R01900, EC 4.2.1.3). Catalysed by aconitate hydratase: Ami3637_12635. Alternatively: Citrate <=> Isocitrate (R01324, EC 4.2.1.3). Catalysed by aconitate hydratase: Ami3637_12635.
Step 3: Isocitrate <=> 2-Oxoglutarate. Isocitrate + NAD+ <=> 2-Oxoglutarate + CO2 + NADH + H+ (R00709, EC 1.1.1.41). Catalysed by isocitrate dehydrogenase (NAD+): Ami3637_12630.

Reaction sequence 7
Step 1: Pantothenate <=> D-4'-Phosphopantothenate. ATP + Pantothenate <=> ADP + D-4'-Phosphopantothenate (R03018, EC 2.7.1.33). Catalysed by type III pantothenate kinase: Ami3637_10560.
Step 2: D-4'-Phosphopantothenate <=> (R)-4'-Phosphopantothenoyl-L-cysteine. CTP + D-4'-Phosphopantothenate + L-Cysteine <=> CMP + Diphosphate + (R)-4'-Phosphopantothenoyl-L-cysteine (R04231, EC 6.3.2.5). Catalysed by phosphopantothenoylcysteine decarboxylase / phosphopantothenate---cysteine ligase: coaBC (Ami3637_08545).
Step 3: (R)-4'-Phosphopantothenoyl-L-cysteine <=> Pantetheine 4'-phosphate. (R)-4'-Phosphopantothenoyl-L-cysteine <=> Pantetheine 4'-phosphate + CO2 (R03269, EC 4.1.1.36). Catalysed by phosphopantothenoylcysteine decarboxylase / phosphopantothenate---cysteine ligase: coaBC.
Step 4: Pantetheine 4'-phosphate <=> Dephospho-CoA. ATP + Pantetheine 4'-phosphate <=> Diphosphate + Dephospho-CoA (R03035, EC 2.7.7.3). Catalysed by pantetheine-phosphate adenylyltransferase: coaD (Ami3637_16810).
Step 5: Dephospho-CoA <=> CoA. ATP + Dephospho-CoA <=> ADP + CoA (R00130, EC 2.7.1.24). Catalysed by dephospho-CoA kinase: Ami3637_15990.

Reaction sequence 8
Step 1: L-Arginine <=> Agmatine. L-Arginine <=> Agmatine + CO2 (R00566, EC 4.1.1.19). Catalysed by arginine decarboxylase: Ami3637_07635, Ami3637_13155.
Step 2: Agmatine <=> Putrescine. Agmatine + H2O <=> Putrescine + Urea (R01157, EC 3.5.3.11). Catalysed by agmatinase: speB (Ami3637_02710), speB (Ami3637_07645).
Step 3: New starting compound: S-Adenosyl-L-methionine <=> S-Adenosylmethioninamine. S-Adenosyl-L-methionine + H+ <=> S-Adenosylmethioninamine + CO2 (R00178, EC 4.1.1.50). Catalysed by S-adenosylmethionine decarboxylase: speD (Ami3637_14425).
Step 4: S-Adenosylmethioninamine + Putrescine <=> Spermidine. S-Adenosylmethioninamine + Putrescine <=> 5'-Methylthioadenosine + Spermidine (R01920, EC 2.5.1.16). Catalysed by spermidine synthase: speE (Ami3637_07640).

Reaction sequence 9
Step 1: Tetrahydrofolate <=> 5,10-Methylenetetrahydrofolate. 5,10-Methylenetetrahydrofolate + Glycine + H2O <=> Tetrahydrofolate + L-Serine (R00945, EC 2.1.2.1). Catalysed by glycine hydroxymethyltransferase: Ami3637_07380.
Step 2: 5,10-Methylenetetrahydrofolate <=> 5,10-Methenyltetrahydrofolate. 5,10-Methylenetetrahydrofolate + NADP+ <=> 5,10-Methenyltetrahydrofolate + NADPH (R01220, EC 1.5.1.5). Catalysed by methylenetetrahydrofolate dehydrogenase (NADP+) / methenyltetrahydrofolate cyclohydrolase: Ami3637_03240.
Step 3: 5,10-Methenyltetrahydrofolate <=> 10-Formyltetrahydrofolate. 5,10-Methenyltetrahydrofolate + H2O <=> 10-Formyltetrahydrofolate + H+ (R01655, EC 3.5.4.9). Catalysed by methylenetetrahydrofolate dehydrogenase (NADP+) / methenyltetrahydrofolate cyclohydrolase: Ami3637_03240; methenyltetrahydrofolate cyclohydrolase: Ami3637_03245.
Step 4: 10-Formyltetrahydrofolate <=> Tetrahydrofolate. Tetrahydrofolate + Formate + ATP <=> ADP + Orthophosphate + 10-Formyltetrahydrofolate (R00943, EC 6.3.4.3). Catalysed by formate--tetrahydrofolate ligase: Ami3637_03250.

Reaction sequence 10 (genes listed for only part of it)
Step 1: Pyruvate + Thiamin diphosphate => 2-(alpha-Hydroxyethyl)thiamine diphosphate. Pyruvate + Thiamin diphosphate <=> 2-(alpha-Hydroxyethyl)thiamine diphosphate + CO2 (R00014, EC 2.2.1.6). Catalysed by acetolactate synthase I/II/III large subunit: ilvB (Ami3637_06995), Ami3637_07735; acetolactate synthase I/III small subunit: ilvN (Ami3637_06990).
Step 2: 2-(alpha-Hydroxyethyl)thiamine diphosphate + Enzyme N6-(lipoyl)lysine => [Dihydrolipoyllysine-residue acetyltransferase] S-acetyldihydrolipoyllysine + Thiamin diphosphate. Reaction R03270. No gene is listed for this step.
Step 3: [Dihydrolipoyllysine-residue acetyltransferase] S-acetyldihydrolipoyllysine => Acetyl-CoA + Enzyme N6-(dihydrolipoyl)lysine. Reaction R02569. No gene is listed for this step.
  Alternative to steps 1-3: Pyruvate <=> Acetyl-CoA. Pyruvate + CoA + NAD+ <=> Acetyl-CoA + CO2 + NADH + H+ (R00209, EC 1.2.1.104). Catalysed by dihydrolipoyl dehydrogenase: lpdA (Ami3637_00280). Alternatively: 2 Reduced ferredoxin + Acetyl-CoA + CO2 + 2 H+ <=> 2 Oxidized ferredoxin + Pyruvate + CoA (R01196, EC 1.2.7.1). Catalysed by pyruvate ferredoxin oxidoreductase alpha subunit: porA (Ami3637_14285); pyruvate ferredoxin oxidoreductase beta subunit: Ami3637_14290; pyruvate ferredoxin oxidoreductase delta subunit: Ami3637_14280; pyruvate ferredoxin oxidoreductase gamma subunit: Ami3637_14275; pyruvate-ferredoxin/flavodoxin oxidoreductase: nifJ (Ami3637_10920), nifJ (Ami3637_16910). Alternatively: Pyruvate + CoA + Oxidized flavodoxin <=> Acetyl-CoA + CO2 + Reduced flavodoxin (R10866, EC 1.2.8.1). Catalysed by pyruvate-ferredoxin/flavodoxin oxidoreductase: nifJ.
Step 4: Enzyme N6-(dihydrolipoyl)lysine <=> Enzyme N6-(lipoyl)lysine. Enzyme N6-(dihydrolipoyl)lysine + NAD+ <=> Enzyme N6-(lipoyl)lysine + NADH + H+ (R07618, EC 1.8.1.4). Catalysed by dihydrolipoyl dehydrogenase: lpdA.

Reaction sequence 11
Step 1: UDP-N-acetyl-alpha-D-glucosamine <=> UDP-2-acetamido-2,6-dideoxy-beta-L-arabino-hexos-4-ulose. UDP-N-acetyl-alpha-D-glucosamine <=> UDP-2-acetamido-2,6-dideoxy-beta-L-arabino-hexos-4-ulose + H2O (R09697, EC 4.2.1.115). Catalysed by UDP-N-acetylglucosamine 4,6-dehydratase: Ami3637_06445.
Step 2: UDP-2-acetamido-2,6-dideoxy-beta-L-arabino-hexos-4-ulose <=> UDP-2-acetamido-2,6-dideoxy-beta-L-lyxo-4-hexulose (R12553, EC 1.1.1.367). Catalysed by UDP-2-acetamido-2,6-beta-L-arabino-hexul-4-ose reductase: Ami3637_06440.
Step 3: UDP-2-acetamido-2,6-dideoxy-beta-L-lyxo-4-hexulose <=> UDP-2-acetamido-2,6-dideoxy-beta-L-talose. UDP-2-acetamido-2,6-dideoxy-beta-L-lyxo-4-hexulose + NADPH + H+ <=> UDP-2-acetamido-2,6-dideoxy-beta-L-talose + NADP+ (R12552, EC 1.1.1.367). Catalysed by UDP-2-acetamido-2,6-beta-L-arabino-hexul-4-ose reductase: Ami3637_06440.
Step 4: UDP-2-acetamido-2,6-dideoxy-beta-L-talose <=> UDP-N-acetyl-beta-L-fucosamine (R10676, EC 5.1.3.28). Catalysed by UDP-N-acetyl-L-fucosamine synthase: Ami3637_06435.

Reaction sequence 12
Step 1: Dimethylallyl diphosphate + Isopentenyl diphosphate <=> Geranyl diphosphate. Dimethylallyl diphosphate + Isopentenyl diphosphate <=> Diphosphate + Geranyl diphosphate (R01658, EC 2.5.1.1). Catalysed by geranylgeranyl diphosphate synthase, type II: Ami3637_16330.
Step 2: Geranyl diphosphate + Isopentenyl diphosphate <=> trans,trans-Farnesyl diphosphate. Geranyl diphosphate + Isopentenyl diphosphate <=> Diphosphate + trans,trans-Farnesyl diphosphate (R02003, EC 2.5.1.10). Catalysed by geranylgeranyl diphosphate synthase, type II: Ami3637_16330.
Step 3: trans,trans-Farnesyl diphosphate + Isopentenyl diphosphate <=> Geranylgeranyl diphosphate. trans,trans-Farnesyl diphosphate + Isopentenyl diphosphate <=> Diphosphate + Geranylgeranyl diphosphate (R02061, EC 2.5.1.29). Catalysed by geranylgeranyl diphosphate synthase, type II: Ami3637_16330.

Reaction sequence 13
Step 1: L-Glutamate <=> L-Glutamyl 5-phosphate. ATP + L-Glutamate <=> ADP + L-Glutamyl 5-phosphate (R00239, EC 2.7.2.11). Catalysed by glutamate 5-kinase: proB (Ami3637_03290).
Step 2: L-Glutamyl 5-phosphate <=> L-Glutamate 5-semialdehyde. L-Glutamate 5-semialdehyde + Orthophosphate + NADP+ <=> L-Glutamyl 5-phosphate + NADPH + H+ (R03313, EC 1.2.1.41). Catalysed by glutamate-5-semialdehyde dehydrogenase: Ami3637_03345.
Step 3: L-Glutamate 5-semialdehyde <=> (S)-1-Pyrroline-5-carboxylate. L-Glutamate 5-semialdehyde <=> (S)-1-Pyrroline-5-carboxylate + H2O (R03314). Non-enzymatic.
Step 4: (S)-1-Pyrroline-5-carboxylate <=> L-Proline. L-Proline + NADP+ <=> (S)-1-Pyrroline-5-carboxylate + NADPH + H+ (R01251, EC 1.5.1.2). Catalysed by pyrroline-5-carboxylate reductase: proC (Ami3637_03285).

Reaction sequence 14
Step 1: L-Serine <=> O-Acetyl-L-serine. L-Serine + Acetyl-CoA <=> O-Acetyl-L-serine + CoA (R00586, EC 2.3.1.30). Catalysed by serine O-acetyltransferase: Ami3637_01815, Ami3637_11765.
Step 2: O-Acetyl-L-serine + Hydrogen sulfide <=> L-Cysteine. O-Acetyl-L-serine + Hydrogen sulfide <=> L-Cysteine + Acetate (R00897, EC 2.5.1.47). Catalysed by cysteine synthase: cysK (Ami3637_00605), cysK (Ami3637_04160).

Reaction sequence 15
Step 1: Acetyl-CoA <=> Acetyl phosphate. Acetyl-CoA + Orthophosphate <=> CoA + Acetyl phosphate (R00230, EC 2.3.1.8). Catalysed by putative phosphotransacetylase: pduL (Ami3637_00885), pduL (Ami3637_01510), pduL (Ami3637_03385), pduL (Ami3637_05040), pduL (Ami3637_09585).
Step 2: Acetyl phosphate <=> Acetate. ATP + Acetate <=> ADP + Acetyl phosphate (R00315, EC 2.7.2.1). Catalysed by acetate kinase: Ami3637_16790.

Reaction sequence 16
Step 1: UDP-N-acetyl-alpha-D-glucosamine <=> UDP-N-acetyl-D-mannosamine (R00420, EC 5.1.3.14). Catalysed by UDP-N-acetylglucosamine 2-epimerase (non-hydrolysing): Ami3637_08590.
Step 2: UDP-N-acetyl-D-mannosamine <=> UDP-N-acetyl-D-mannosaminouronate. UDP-N-acetyl-D-mannosamine + 2 NAD+ + H2O <=> UDP-N-acetyl-D-mannosaminouronate + 2 NADH + 2 H+ (R03317, EC 1.1.1.336). Catalysed by UDP-N-acetyl-D-mannosaminuronic acid dehydrogenase: Ami3637_01820.

Reaction sequence 17 (genes listed for only part of it)
Step 1: Uroporphyrinogen III <=> Precorrin 2. 2 S-Adenosyl-L-methionine + Uroporphyrinogen III <=> 2 S-Adenosyl-L-homocysteine + Precorrin 2 (R03194, EC 2.1.1.107). Catalysed by uroporphyrinogen III methyltransferase / synthase: cobA (Ami3637_03195).
Step 2: Precorrin 2 <=> Sirohydrochlorin. Reaction R03947. No gene is listed for this step.
Step 3: Sirohydrochlorin <=> Cobalt-sirohydrochlorin. Sirohydrochlorin + Cobalt ion <=> Cobalt-sirohydrochlorin + 2 H+ (R05807, EC 4.99.1.3). Catalysed by sirohydrochlorin cobaltochelatase: Ami3637_03220.
Step 4: Cobalt-sirohydrochlorin <=> Cobalt-factor III. Cobalt-sirohydrochlorin + S-Adenosyl-L-methionine <=> Cobalt-factor III + S-Adenosyl-L-homocysteine (R05808, EC 2.1.1.151). Catalysed by precorrin-2/cobalt-factor-2 C20-methyltransferase: cobI (Ami3637_03215).
Step 5: Cobalt-factor III <=> Cobalt-precorrin 4. S-Adenosyl-L-methionine + Cobalt-factor III + Reduced acceptor <=> S-Adenosyl-L-homocysteine + Cobalt-precorrin 4 + Acceptor (R11580, EC 2.1.1.272). Catalysed by precorrin-3B C17-methyltransferase / cobalt-factor III methyltransferase: cobJ (Ami3637_15820).
Step 6: Cobalt-precorrin 4 <=> Cobalt-precorrin 5A. Cobalt-precorrin 4 + S-Adenosyl-L-methionine <=> Cobalt-precorrin 5A + S-Adenosyl-L-homocysteine (R05810, EC 2.1.1.271). Catalysed by precorrin-4/cobalt-precorrin-4 C11-methyltransferase: cobM (Ami3637_15815).
Step 7: Cobalt-precorrin 5A <=> Cobalt-precorrin 5B. Cobalt-precorrin 5A + H2O <=> Cobalt-precorrin 5B + Acetaldehyde (R07772, EC 3.7.1.12). Catalysed by cobalt-precorrin 5A hydrolase: Ami3637_15795.
Step 8: Cobalt-precorrin 5B <=> Cobalt-precorrin 6. Cobalt-precorrin 5B + S-Adenosyl-L-methionine <=> Cobalt-precorrin 6 + S-Adenosyl-L-homocysteine (R07773, EC 2.1.1.195). Catalysed by cobalt-precorrin-5B (C1)-methyltransferase: cbiD (Ami3637_15810).
Step 9: Cobalt-precorrin 6 <=> Cobalt-dihydro-precorrin 6. Cobalt-precorrin 6 + NADH + H+ <=> Cobalt-dihydro-precorrin 6 + NAD+ (R05812, EC 1.3.1.106). Catalysed by precorrin-6A/cobalt-precorrin-6A reductase: cobK (Ami3637_03205).
Step 10: Cobalt-dihydro-precorrin 6 <=> Cobalt-precorrin 7. Cobalt-dihydro-precorrin 6 + S-Adenosyl-L-methionine <=> Cobalt-precorrin 7 + S-Adenosyl-L-homocysteine + CO2 (R07774, EC 2.1.1.196). Catalysed by precorrin-6B C5,15-methyltransferase / cobalt-precorrin-6B C5,C15-methyltransferase: cbiE (Ami3637_15800).
Step 11: Cobalt-precorrin 7 <=> Cobalt-precorrin 8. Cobalt-precorrin 7 + S-Adenosyl-L-methionine <=> Cobalt-precorrin 8 + S-Adenosyl-L-homocysteine (R07775, EC 2.1.1.289). Catalysed by precorrin-6B C5,15-methyltransferase / cobalt-precorrin-6B C5,C15-methyltransferase: cbiE.
Step 12: Cobalt-precorrin 8 <=> Cobyrinate (R05814, EC 5.4.99.60). Catalysed by precorrin-8X/cobalt-precorrin-8 methylmutase: cbiC (Ami3637_15840).
Step 13: Cobyrinate <=> Cob(II)yrinate a,c diamide. Cobyrinate + 2 L-Glutamine + 2 ATP + 2 H2O <=> Cob(II)yrinate a,c diamide + 2 L-Glutamate + 2 ADP + 2 Orthophosphate (R05815, EC 6.3.5.11). Catalysed by cobyrinic acid a,c-diamide synthase: Ami3637_15805.

Reaction sequence 18 (genes listed for only part of it)
Step 1: GTP <=> Formamidopyrimidine nucleoside triphosphate. GTP + H2O <=> Formamidopyrimidine nucleoside triphosphate (R00428, EC 3.5.4.16). Catalysed by GTP cyclohydrolase IA: folE (Ami3637_00980).
Step 2: Formamidopyrimidine nucleoside triphosphate <=> 2,5-Diaminopyrimidine nucleoside triphosphate. Formamidopyrimidine nucleoside triphosphate + H2O <=> 2,5-Diaminopyrimidine nucleoside triphosphate + Formate (R05046, EC 3.5.4.16). Catalysed by GTP cyclohydrolase IA: folE.
Step 3: 2,5-Diaminopyrimidine nucleoside triphosphate <=> 2,5-Diamino-6-(5'-triphosphoryl-3',4'-trihydroxy-2'-oxopentyl)-amino-4-oxopyrimidine (R05048, EC 3.5.4.16). Catalysed by GTP cyclohydrolase IA: folE.
Step 4: 2,5-Diamino-6-(5'-triphosphoryl-3',4'-trihydroxy-2'-oxopentyl)-amino-4-oxopyrimidine <=> 7,8-Dihydroneopterin 3'-triphosphate. 7,8-Dihydroneopterin 3'-triphosphate + H2O <=> 2,5-Diamino-6-(5'-triphosphoryl-3',4'-trihydroxy-2'-oxopentyl)-amino-4-oxopyrimidine (R04639, EC 3.5.4.16). Catalysed by GTP cyclohydrolase IA: folE.
Step 5: 7,8-Dihydroneopterin 3'-triphosphate <=> Dihydroneopterin phosphate. Reaction R04638. No gene is listed for this step.
Step 6: Dihydroneopterin phosphate <=> 7,8-Dihydroneopterin. Reaction R04621. No gene is listed for this step.
Step 7: 7,8-Dihydroneopterin <=> 6-(Hydroxymethyl)-7,8-dihydropterin. 7,8-Dihydroneopterin <=> Glycolaldehyde + 6-(Hydroxymethyl)-7,8-dihydropterin (R03504, EC 4.1.2.25). Catalysed by dihydroneopterin aldolase / 2-amino-4-hydroxy-6-hydroxymethyldihydropteridine diphosphokinase: folK (Ami3637_00965).
Step 8: 6-(Hydroxymethyl)-7,8-dihydropterin <=> 6-Hydroxymethyl-7,8-dihydropterin diphosphate. ATP + 6-(Hydroxymethyl)-7,8-dihydropterin <=> AMP + 6-Hydroxymethyl-7,8-dihydropterin diphosphate (R03503, EC 2.7.6.3). Catalysed by dihydroneopterin aldolase / 2-amino-4-hydroxy-6-hydroxymethyldihydropteridine diphosphokinase: folK.
Step 9: From the product of step 7: 6-(Hydroxymethyl)-7,8-dihydropterin <=> Dihydropteroate. 6-(Hydroxymethyl)-7,8-dihydropterin + 4-Aminobenzoate <=> Dihydropteroate + H2O (R03066, EC 2.5.1.15). Catalysed by dihydropteroate synthase: folP (Ami3637_00970).
Step 10: From the product of step 8: 6-Hydroxymethyl-7,8-dihydropterin diphosphate <=> Dihydropteroate. 6-Hydroxymethyl-7,8-dihydropterin diphosphate + 4-Aminobenzoate <=> Diphosphate + Dihydropteroate (R03067, EC 2.5.1.15). Catalysed by dihydropteroate synthase: folP.
Step 11: Dihydropteroate <=> Dihydrofolate. ATP + Dihydropteroate + L-Glutamate <=> ADP + Orthophosphate + Dihydrofolate (R02237, EC 6.3.2.12, 6.3.2.17). Catalysed by dihydrofolate synthase / folylpolyglutamate synthase: Ami3637_03170, Ami3637_03175.
Step 12: Dihydrofolate <=> Tetrahydrofolate. Tetrahydrofolate + NAD+ <=> Dihydrofolate + NADH + H+ (R00936, EC 1.5.1.3). Catalysed by dihydrofolate reductase: Ami3637_10680. Alternatively: Tetrahydrofolate + NADP+ <=> Dihydrofolate + NADPH + H+ (R00939, EC 1.5.1.3). Catalysed by dihydrofolate reductase: Ami3637_10680.

The pathway described above: Metabolic pathways - Aminipila terrae
KEGG pathway amic01100
Class: Pathway map
